Cofactor and Prosthetic Group Biosynthesis in an organism or community that the file does not name (part 2 of 2)
Subsystem of 150 (SBRG/bigg_models), a genome-scale metabolic model of an organism or community that the file does not name. It holds 224 reactions and 179 genes.

reaction | equation | compartment | EC | gene rule | PMID
UPPDC1: Uroporphyrinogen decarboxylase (uroporphyrinogen III) | 4 H+ + Uroporphyrinogen III -> 4 CO2 + Coproporphyrinogen III | cytosol | 4.1.1.37 | ECUMN_4521 | -
CPPPGO: Coproporphyrinogen oxidase (O2 required) | Coproporphyrinogen III + 2 H+ + O2 -> 2 CO2 + 2 H2O + Protoporphyrinogen IX | cytosol | 1.3.3.3 | ECUMN_2757 | -
PPPGO: Protoporphyrinogen oxidase (aerobic) | 1.5 O2 + Protoporphyrinogen IX -> Protoporphyrin + 3 H2O | cytosol | 1.3.3.4 | ECUMN_4374 | -
PPPGO3: Protoporphyrinogen oxidase (anaerobic) | 3 Fumarate + Protoporphyrinogen IX -> 3 Succinate + Protoporphyrin | cytosol | 1.3.3.4 | ECUMN_4374 | -
CPPPGO2: Oxygen Independent coproporphyrinogen-III oxidase | 2 S-Adenosyl-L-methionine + Coproporphyrinogen III -> 2 CO2 + 2 5'-Deoxyadenosine + 2 L-Methionine + Protoporphyrinogen IX | cytosol | 1.3.98.3, 1.3.99.22 | ECUMN_4390 | -
OHPBAT: O-Phospho-4-hydroxy-L-threonine:2-oxoglutarate aminotransferase | 2-Oxo-3-hydroxy-4-phosphobutanoate + L-Glutamate <-> 2-Oxoglutarate + O-Phospho-4-hydroxy-L-threonine | cytosol | 2.6.1.52 | ECUMN_1100 | -
SEPHCHCS: 2-succinyl-5-enolpyruvyl-6-hydroxy-3-cyclohexene-1-carboxylate synthase | 2-Oxoglutarate + Isochorismate + H+ -> CO2 + 2-succinyl-5-enolpyruvyl-6-hydroxy-3-cyclohexene-1-carboxylate | cytosol | 2.2.1.9 | ECUMN_2607 | -
SHCHCS3: 2-succinyl-6-hydroxy-2,4-cyclohexadiene 1-carboxylate synthase | 2-succinyl-5-enolpyruvyl-6-hydroxy-3-cyclohexene-1-carboxylate -> Pyruvate + 2-Succinyl-6-hydroxy-2,4-cyclohexadiene-1-carboxylate | cytosol | 4.2.99.20 | ECUMN_2606 | -
SUCBZS: O-succinylbenzoate-CoA synthase | 2-Succinyl-6-hydroxy-2,4-cyclohexadiene-1-carboxylate -> o-Succinylbenzoate + H2O | cytosol | 4.2.1.113 | ECUMN_2604 | -
SUCBZL: O-succinylbenzoate-CoA ligase | o-Succinylbenzoate + Coenzyme A + ATP -> O-Succinylbenzoyl-CoA + AMP + Diphosphate | cytosol | 6.2.1.26 | ECUMN_2603 | -
DHNCOAS: 1,4-dihydroxy-2-napthoyl-CoA synthase | H+ + O-Succinylbenzoyl-CoA -> H2O + 1,4-dihydroxy-2-napthoyl-CoA | cytosol | - | ECUMN_2605 | -
DHNCOAT: 1,4-dihydroxy-2-napthoyl-CoA thioesterase | H2O + 1,4-dihydroxy-2-napthoyl-CoA -> Coenzyme A + 1,4-Dihydroxy-2-naphthoate + H+ | cytosol | - | ECUMN_0824 | -
NPHS: Naphthoate synthase | O-Succinylbenzoyl-CoA -> Coenzyme A + 1,4-Dihydroxy-2-naphthoate | cytosol | 4.1.3.36 | ECUMN_2605 | -
4HTHRS: 4-Hydroxy-L-threonine synthase | H2O + O-Phospho-4-hydroxy-L-threonine -> Phosphate + 4-Hydroxy-L-threonine | cytosol | 4.2.3, 4.2.3.1 | ECUMN_0004 | -
4HTHRK: 4-Hydroxy-L-threonine kinase | 4-Hydroxy-L-threonine + ATP -> H+ + O-Phospho-4-hydroxy-L-threonine + ADP | cytosol | 2.7.1 | ECUMN_0003 | -
AMPMS2: 4-amino-2-methyl-5-phosphomethylpyrimidine synthetase | Nicotinamide adenine dinucleotide + 5-amino-1-(5-phospho-D-ribosyl)imidazole + H2O -> 2 Formate + 3 H+ + 4-Amino-2-methyl-5-phosphomethylpyrimidine + Nicotinamide adenine dinucleotide - reduced | cytosol | - | ECUMN_4518 | -
PMPK: Phosphomethylpyrimidine kinase | 4-Amino-2-methyl-5-phosphomethylpyrimidine + ATP -> 2-Methyl-4-amino-5-hydroxymethylpyrimidine diphosphate + ADP | cytosol | 2.7.4.7 | ECUMN_2435 | -
2MAHMP: 2-Methyl-4-amino-5-hydroxymethylpyrimidine diphosphatase | H2O + 2-Methyl-4-amino-5-hydroxymethylpyrimidine diphosphate -> H+ + 4-Amino-2-methyl-5-phosphomethylpyrimidine + Phosphate | cytosol | - | ECUMN_0486 or ECUMN_1378 | -
ASP1DC: Aspartate 1-decarboxylase | L-Aspartate + H+ -> beta-Alanine + CO2 | cytosol | 4.1.1.11, 4.1.1.15 | ECUMN_0129 | -
PANTS: Pantothenate synthase | beta-Alanine + ATP + (R)-Pantoate -> H+ + AMP + Diphosphate + (R)-Pantothenate | cytosol | 6.3.2.1 | ECUMN_0131 | -
PNTK: Pantothenate kinase | ATP + (R)-Pantothenate -> H+ + D-4'-Phosphopantothenate + ADP | cytosol | 2.7.1.33 | ECUMN_4500 | -
PPNCL2: Phosphopantothenate-cysteine ligase | D-4'-Phosphopantothenate + L-Cysteine + CTP -> N-((R)-4-Phosphopantothenoyl)-L-cysteine + H+ + CMP + Diphosphate | cytosol | 6.3.2.5 | ECUMN_4154 | -
PPCDC: Phosphopantothenoylcysteine decarboxylase | H+ + N-((R)-4-Phosphopantothenoyl)-L-cysteine -> CO2 + Pantetheine 4'-phosphate | cytosol | 4.1.1.36 | ECUMN_4154 | -
PTPATi: Pantetheine-phosphate adenylyltransferase | Pantetheine 4'-phosphate + ATP + H+ -> Diphosphate + Dephospho-CoA | cytosol | 2.7.7.3 | ECUMN_4148 | -
DPCOAK: Dephospho-CoA kinase | ATP + Dephospho-CoA -> Coenzyme A + H+ + ADP | cytosol | 2.7.1.24 | ECUMN_0101 | -
TPRDCOAS: Triphosphoribosyl-dephospho-CoA synthase | Dephospho-CoA + ATP -> Adenine + 2'-(5''-triphosphoribosyl)-3'-dephospho-CoA | cytosol | 2.4.2.52 | ECUMN_0706 | -
CBIAT: Cobinamide adenyltransferase | ATP + H+ + Cobinamide <-> Inorganic triphosphate + Adenosyl cobinamide | cytosol | 2.5.1.17 | ECUMN_1568 | -
ADOCBIK: Adenosyl cobinamide kinase | ATP + Adenosyl cobinamide -> ADP + H+ + Adenosyl cobinamide phosphate | cytosol | 2.7.1.156 | ECUMN_2329 | -
ACBIPGT: Adenosyl cobinamide phosphate guanyltransferase | H+ + GTP + Adenosyl cobinamide phosphate -> Adenosine-GDP-cobinamide + Diphosphate | cytosol | 2.7.7.62 | ECUMN_2329 | -
ADOCBLS: Adenosylcobalamin 5'-phosphate synthase | Adenosine-GDP-cobinamide + N1-(alpha-D-ribosyl)-5,6-dimethylbenzimidazole -> Adenosylcobalamin + H+ + GMP | cytosol | 2.7.8.26 | ECUMN_2328 | -
CBLAT: Cob(I)alamin adenosyltransferase | ATP + Cob(I)alamin + H+ <-> Inorganic triphosphate + Adenosylcobalamin | cytosol | 2.5.1.17 | ECUMN_1568 | -
ADOCBLPS: Adenosylcobalamin phosphate synthase | Adenosine-GDP-cobinamide + N1-(5-Phospho-alpha-D-ribosyl)-5,6-dimethylbenzimidazole -> Adenosylcobalamin-phosphate + H+ + GMP | cytosol | - | ECUMN_2328 | -
ADOCBLPP: Adenosylcobalamin phosphate phosphatase | H2O [periplasm] + Adenosylcobalamin-phosphate [cytosol] -> Phosphate [periplasm] + Adenosylcobalamin [cytosol] | several | - | ECUMN_0732 | -
CHRPL: Chorismate pyruvate lyase | chorismate -> Pyruvate + 4-Hydroxybenzoate | cytosol | 4.1.3.40 | ECUMN_4573 | -
CPMPS: Cyclic pyranopterin monophosphate synthase | GTP + H2O -> Diphosphate + cyclic pyranopterin monophosphate | cytosol | 4.1.99.18 | ECUMN_0924 and ECUMN_0926 | -
DB4PS: 3,4-Dihydroxy-2-butanone-4-phosphate synthase | D-Ribulose 5-phosphate -> Formate + H+ + 3,4-dihydroxy-2-butanone 4-phosphate | cytosol | 4.1.99.12 | ECUMN_3529 | -
RBFSa: Riboflavin synthase | 3,4-dihydroxy-2-butanone 4-phosphate + 4-(1-D-Ribitylamino)-5-aminouracil -> 2 H2O + Phosphate + 6,7-Dimethyl-8-(1-D-ribityl)lumazine | cytosol | 2.5.1.78, 2.5.1.9 | ECUMN_1952 | -
RBFSb: Riboflavin synthase | 2 6,7-Dimethyl-8-(1-D-ribityl)lumazine -> 4-(1-D-Ribitylamino)-5-aminouracil + Riboflavin | cytosol | 2.5.1.9 | ECUMN_0453 | -
FLVR: Flavin reductase | Nicotinamide adenine dinucleotide phosphate - reduced + H+ + Riboflavin -> Reduced riboflavin + Nicotinamide adenine dinucleotide phosphate | cytosol | 1.5.1.30, 1.5.1.41 | ECUMN_4368 or (ECUMN_3091 and ECUMN_3092) | -
FLVRx: Flavin reductase (NAD) | H+ + Riboflavin + Nicotinamide adenine dinucleotide - reduced -> Reduced riboflavin + Nicotinamide adenine dinucleotide | cytosol | 1.5.1.36, 1.5.1.41 | ECUMN_4368 | -
RBFK: Riboflavin kinase | ATP + Riboflavin -> H+ + FMN + ADP | cytosol | 2.7.1.26 | ECUMN_0025 | -
FMNAT: FMN adenylyltransferase | H+ + ATP + FMN -> Flavin adenine dinucleotide oxidized + Diphosphate | cytosol | 2.7.7.2 | ECUMN_0025 | -
FMNRx: FMN reductase | H+ + Nicotinamide adenine dinucleotide - reduced + FMN -> Nicotinamide adenine dinucleotide + Reduced FMN | cytosol | 1.5.1.-, 1.5.1.36, 1.5.1.39 | ECUMN_1133 or ECUMN_4368 | -
FMNRx2: FMN reductase | Nicotinamide adenine dinucleotide phosphate - reduced + H+ + FMN -> Reduced FMN + Nicotinamide adenine dinucleotide phosphate | cytosol | 1.5.1.-, 1.5.1.38, 1.5.1.39 | ECUMN_4368 or ECUMN_1133 or (ECUMN_3091 and ECUMN_3092) | -
DHBSH: 2,3-dihydroxybenzoylserine hydrolase | 2,3-dihydroxybenzoylserine + H2O -> 2,3-Dihydroxybenzoate + L-Serine | cytosol | - | - | -
DHBD: 2,3-dihydro-2,3-dihydroxybenzoate dehydrogenase | 2,3-Dihydro-2,3-dihydroxybenzoate + Nicotinamide adenine dinucleotide <-> H+ + Nicotinamide adenine dinucleotide - reduced + 2,3-Dihydroxybenzoate | cytosol | 1.3.1.28 | ECUMN_0690 | -
DHBS: 2,3-dihydroxybenzoate adenylate synthase | ATP + H+ + 2,3-Dihydroxybenzoate -> Diphosphate + (2,3-Dihydroxybenzoyl)adenylate | cytosol | 2.7.7.58 | ECUMN_0688 | -
ENTCS: Enterochelin synthase | 3 L-seryl-AMP + 3 (2,3-Dihydroxybenzoyl)adenylate -> Enterochelin + 6 AMP + 9 H+ | cytosol | - | ECUMN_0675 | -
SERASr: (L-seryl)adenylate synthase | H+ + L-Serine + ATP <-> L-seryl-AMP + Diphosphate | cytosol | - | ECUMN_0680 | -
DXYLK: 1-Deoxy-D-xylulose kinase | 1-deoxy-D-xylulose + ATP -> H+ + 1-deoxy-D-xylulose 5-phosphate + ADP | cytosol | 2.7.1 | ECUMN_4075 | -
E4PD: Erythrose 4-phosphate dehydrogenase | Nicotinamide adenine dinucleotide + D-Erythrose 4-phosphate + H2O <-> 2 H+ + 4-Phospho-D-erythronate + Nicotinamide adenine dinucleotide - reduced | cytosol | 1.2.1.72 | ECUMN_3272 or ECUMN_2068 | -
PERD: Erythronate 4-phosphate (4per) dehydrogenase | Nicotinamide adenine dinucleotide + 4-Phospho-D-erythronate <-> 2-Oxo-3-hydroxy-4-phosphobutanoate + H+ + Nicotinamide adenine dinucleotide - reduced | cytosol | 1.1.1.290 | ECUMN_2660 | -
FADRx: FAD reductase | Flavin adenine dinucleotide oxidized + H+ + Nicotinamide adenine dinucleotide - reduced -> Nicotinamide adenine dinucleotide + Flavin adenine dinucleotide reduced | cytosol | 1.5.1.36, 1.5.1.37, 1.5.1.45 | ECUMN_4368 | -
FADRx2: FAD reductase | Flavin adenine dinucleotide oxidized + H+ + Nicotinamide adenine dinucleotide phosphate - reduced -> Flavin adenine dinucleotide reduced + Nicotinamide adenine dinucleotide phosphate | cytosol | 1.5.1.30, 1.5.1.45 | ECUMN_3091 and ECUMN_3092 | -
GDPDPK: GDP diphosphokinase | ATP + GDP -> AMP + H+ + Guanosine 3',5'-bis(diphosphate) | cytosol | 2.7.6.5 | ECUMN_3113 or ECUMN_4166 | -
PPGPPDP: Guanosine-3',5'-bis(diphosphate) 3'-diphosphatase | H2O + Guanosine 3',5'-bis(diphosphate) -> Diphosphate + GDP | cytosol | 3.1.7.2 | ECUMN_4166 | -
GTHRDHpp: Glutathione hydralase (periplasmic) | H2O + Reduced glutathione -> L-Glutamate + Cys-Gly | periplasm | 3.4.19, 3.4.19.13 | ECUMN_3909 | -
GTPCI: GTP cyclohydrolase I | H2O + GTP -> H+ + 2-Amino-4-hydroxy-6-(erythro-1,2,3-trihydroxypropyl)dihydropteridine triphosphate + Formate | cytosol | 3.5.4.16 | ECUMN_2487 | -
CPH4S: 6-carboxy-5,6,7,8-tetrahydropterin synthase | H2O + 2-Amino-4-hydroxy-6-(erythro-1,2,3-trihydroxypropyl)dihydropteridine triphosphate -> Inorganic triphosphate + Acetaldehyde + H+ + 6-carboxy-5,6,7,8-tetrahydropterin | cytosol | 4.1.2.50 | ECUMN_3093 | -
CDGS: 7-deaza-7-carboxyguanine synthase | H+ + 6-carboxy-5,6,7,8-tetrahydropterin -> 7-deaza-7-carboxyguanine + Ammonium | cytosol | 4.3.99.3 | - | -
CCGS: 7-cyano-7-carbaguanine synthase | 7-deaza-7-carboxyguanine + Ammonium + ATP -> H2O + H+ + Phosphate + ADP + 7-cyano-7-carbaguanine | cytosol | 6.3.4.20 | ECUMN_0484 | -
CDGR: 7-cyano-7-deazaguanine reductase | 3 H+ + 2 Nicotinamide adenine dinucleotide phosphate - reduced + 7-cyano-7-carbaguanine -> 7-aminomethyl-7-deazaguanine + 2 Nicotinamide adenine dinucleotide phosphate | cytosol | 1.7.1.13 | ECUMN_3123 | -
DHPTPE: Dihydroneopterin triphosphate 2'-epimerase | 2-Amino-4-hydroxy-6-(erythro-1,2,3-trihydroxypropyl)dihydropteridine triphosphate <-> dihydromonapterin-triphosphate | cytosol | 5.1.99. | ECUMN_2643 | -
DNTPPA: Dihydroneopterin triphosphate pyrophosphatase | H2O + 2-Amino-4-hydroxy-6-(erythro-1,2,3-trihydroxypropyl)dihydropteridine triphosphate -> H+ + Dihydroneopterin monophosphate + Diphosphate | cytosol | 3.6.1.67 | ECUMN_0099 or ECUMN_2163 | -
DNMPPA: Dihydroneopterin monophosphate dephosphorylase | H2O + Dihydroneopterin monophosphate -> Phosphate + Dihydroneopterin | cytosol | 3.6.1, 3.6.1.- | - | -
DHNPA2r: Dihydroneopterin aldolase reversible | Dihydroneopterin <-> 6-hydroxymethyl dihydropterin + Glycolaldehyde | cytosol | 4.1.2.25 | ECUMN_3541 | -
HPPK2: 6-hydroxymethyl-dihydropterin pyrophosphokinase | 6-hydroxymethyl dihydropterin + ATP -> H+ + AMP + 6-hydroxymethyl-dihydropterin pyrophosphate | cytosol | 2.7.6.3 | ECUMN_0139 | -
DHNPTE: Dihydroneopterin epimerase | Dihydroneopterin <-> Dihydromonapterin | cytosol | - | ECUMN_3541 | -
DHMPTR: Dihydromonapterin reductase | H+ + Nicotinamide adenine dinucleotide phosphate - reduced + Dihydromonapterin -> Tetrahydromonapterin + Nicotinamide adenine dinucleotide phosphate | cytosol | - | ECUMN_1894 | -
GTPCII2: GTP cyclohydrolase II (25drapp) | 3 H2O + GTP -> 2 H+ + 2,5-Diamino-6-(ribosylamino)-4-(3H)-pyrimidinone 5'-phosphate + Diphosphate + Formate | cytosol | 3.5.4.25 | ECUMN_1579 | -
DHPPDA2: Diaminohydroxyphosphoribosylaminopryrimidine deaminase (25drapp) | 2,5-Diamino-6-(ribosylamino)-4-(3H)-pyrimidinone 5'-phosphate + H+ + H2O -> 5-Amino-6-(5'-phosphoribosylamino)uracil + Ammonium | cytosol | 3.5.4.26 | ECUMN_0452 | -
APRAUR: 5-amino-6-(5-phosphoribosylamino)uracil reductase | H+ + 5-Amino-6-(5'-phosphoribosylamino)uracil + Nicotinamide adenine dinucleotide phosphate - reduced -> 5-Amino-6-(5'-phosphoribitylamino)uracil + Nicotinamide adenine dinucleotide phosphate | cytosol | 1.1.1.193 | ECUMN_0452 | -
PMDPHT: Pyrimidine phosphatase | 5-Amino-6-(5'-phosphoribitylamino)uracil + H2O -> Phosphate + 4-(1-D-Ribitylamino)-5-aminouracil | cytosol | 3.1.3.-, 3.1.3.104 | - | -
GTPDPK: GTP diphosphokinase | GTP + ATP -> H+ + AMP + Guanosine 3'-diphosphate 5'-triphosphate | cytosol | 2.7.6.5 | ECUMN_3113 | -
GDPTPDP: Guanosine 3'-diphosphate 5'-triphosphate 3'-diphosphatase | H2O + Guanosine 3'-diphosphate 5'-triphosphate -> GTP + Diphosphate | cytosol | 3.1.7.2 | ECUMN_4166 | -
GTPDPDP: Guanosine-5'-triphosphate,3'-diphosphate diphosphatase | H2O + Guanosine 3'-diphosphate 5'-triphosphate -> Phosphate + H+ + Guanosine 3',5'-bis(diphosphate) | cytosol | 3.6.1.11, 3.6.1.40 | ECUMN_4303 | -
HETZK: Hydroxyethylthiazole kinase | 4-Methyl-5-(2-hydroxyethyl)-thiazole + ATP -> H+ + 4-Methyl-5-(2-phosphoethyl)-thiazole + ADP | cytosol | 2.7.1.50 | ECUMN_2436 | -
HMPK1: Hydroxymethylpyrimidine kinase (ATP) | 4-Amino-5-hydroxymethyl-2-methylpyrimidine + ATP -> 4-Amino-2-methyl-5-phosphomethylpyrimidine + H+ + ADP | cytosol | 2.7.1.49 | ECUMN_2435 or ECUMN_2740 | -
ICHORS: Isochorismate synthase | chorismate <-> Isochorismate | cytosol | 5.4.4.2 | ECUMN_2608 | -
ICHORT: Isochorismatase | H2O + Isochorismate -> 2,3-Dihydro-2,3-dihydroxybenzoate + Pyruvate | cytosol | 3.3.2.1 | ECUMN_0689 | -
ICHORSi | chorismate -> Isochorismate | cytosol | - | ECUMN_0687 | -
LIPATPT: Lipoate-ATP adenylate transferase | Lipoate + ATP -> lipoyl-AMP + Diphosphate | cytosol | 2.7.7.63, 6.3.1.20 | ECUMN_5010 | -
LIPAMPL: Lipoyl-adenylate protein ligase | lipoyl-AMP -> AMP + lipoate (protein bound) | cytosol | - | ECUMN_5010 | -
LIPOCT: Lipoyl(octanoyl) transferase | Octanoyl-ACP (n-C8:0ACP) + H+ -> octanoate (protein bound) + acyl carrier protein | cytosol | - | ECUMN_0723 | -
MALCOAMT: Malonyl-CoA methyltransferase | Malonyl-CoA + S-Adenosyl-L-methionine -> malonyl-CoA methyl ester + S-Adenosyl-L-homocysteine | cytosol | - | ECUMN_0919 | -
OGMEACPS: 3-Oxo-glutaryl-[ACP] methyl ester synthase | H+ + malonyl-CoA methyl ester + Malonyl-[acyl-carrier protein] -> Coenzyme A + 3-Oxo-glutaryl-[acyl-carrier protein] methyl ester + CO2 | cytosol | - | ECUMN_1266 | -
OGMEACPR: 3-Oxo-glutaryl-[ACP] methyl ester reductase | H+ + 3-Oxo-glutaryl-[acyl-carrier protein] methyl ester + Nicotinamide adenine dinucleotide phosphate - reduced -> 3-Hydroxyglutaryl-[acyl-carrier protein] methyl ester + Nicotinamide adenine dinucleotide phosphate | cytosol | - | ECUMN_1268 | -
OGMEACPD: 3-Oxo-glutaryl-[ACP] methyl ester dehydratase | 3-Hydroxyglutaryl-[acyl-carrier protein] methyl ester -> H2O + Enoylglutaryl-[acyl-carrier protein] methyl ester | cytosol | 4.2.1.59 | ECUMN_0177 | -
EGMEACPR: Enoylglutaryl-[ACP] methyl ester reductase | Nicotinamide adenine dinucleotide phosphate - reduced + Enoylglutaryl-[acyl-carrier protein] methyl ester + H+ -> Glutaryl-[acyl-carrier protein] methyl ester + Nicotinamide adenine dinucleotide phosphate | cytosol | 1.3.1.10 | ECUMN_1592 | -
OPMEACPS: 3-Oxo-pimeloyl-[ACP] methyl ester synthase | Glutaryl-[acyl-carrier protein] methyl ester + H+ + Malonyl-[acyl-carrier protein] -> CO2 + acyl carrier protein + 3-Oxo-pimeloyl-[acyl-carrier protein] methyl ester | cytosol | - | ECUMN_2663 | -
OPMEACPR: 3-Oxo-pimeloyl-[ACP] methyl ester reductase | Nicotinamide adenine dinucleotide phosphate - reduced + 3-Oxo-pimeloyl-[acyl-carrier protein] methyl ester + H+ -> Nicotinamide adenine dinucleotide phosphate + 3-Hydroxypimeloyl-[acyl-carrier protein] methyl ester | cytosol | - | ECUMN_1268 | -
OPMEACPD: 3-Oxo-pimeloyl-[ACP] methyl ester dehydratase | 3-Hydroxypimeloyl-[acyl-carrier protein] methyl ester -> Enoylpimeloyl-[acyl-carrier protein] methyl ester + H2O | cytosol | 4.2.1.59 | ECUMN_0177 | -
EPMEACPR: Enoylpimeloyl-[ACP] methyl ester reductase | H+ + Nicotinamide adenine dinucleotide phosphate - reduced + Enoylpimeloyl-[acyl-carrier protein] methyl ester -> Pimeloyl-[acyl-carrier protein] methyl ester + Nicotinamide adenine dinucleotide phosphate | cytosol | 1.3.1.10 | ECUMN_1592 | -
PMEACPE: Pimeloyl-[ACP] methyl ester esterase | Pimeloyl-[acyl-carrier protein] methyl ester + H2O -> Pimeloyl-[acyl-carrier protein] + Methanol | cytosol | 3.1.1.85 | ECUMN_3871 | -
MOHMT: 3-methyl-2-oxobutanoate hydroxymethyltransferase | H2O + 5,10-Methylenetetrahydrofolate + 3-Methyl-2-oxobutanoate -> 2-Dehydropantoate + 5,6,7,8-Tetrahydrofolate | cytosol | 2.1.2.11 | ECUMN_0132 | -
DPR: 2-dehydropantoate 2-reductase | Nicotinamide adenine dinucleotide phosphate - reduced + 2-Dehydropantoate + H+ -> (R)-Pantoate + Nicotinamide adenine dinucleotide phosphate | cytosol | 1.1.1.169 | ECUMN_0464 or ECUMN_4300 | -
NADDP: NAD diphosphatase | H2O + Nicotinamide adenine dinucleotide -> NMN + 2 H+ + AMP | cytosol | 3.6.1.22, 3.6.1.9 | ECUMN_4520 or ECUMN_2733 | -
NMNAT: Nicotinamide-nucleotide adenylyltransferase | NMN + ATP + H+ -> Nicotinamide adenine dinucleotide + Diphosphate | cytosol | 2.7.7.1, 2.7.7.18 | ECUMN_5014 or ECUMN_0733 | -
NMNDA: Nicotinamide-nucleotide amidase | H2O + NMN -> Ammonium + Nicotinate D-ribonucleotide | cytosol | 3.5.1.42 | - | -
NNDMBRT: Nicotinate-nucleotide dimethylbenzimidazole phosphoribosyltransferase | 5,6-Dimethylbenzimidazole + Nicotinate D-ribonucleotide -> Nicotinate + H+ + N1-(5-Phospho-alpha-D-ribosyl)-5,6-dimethylbenzimidazole | cytosol | 2.4.2.21 | ECUMN_2327 | -
RZ5PP: Alpha-ribazole 5-phosphate phosphatase | H2O + N1-(5-Phospho-alpha-D-ribosyl)-5,6-dimethylbenzimidazole -> Phosphate + N1-(alpha-D-ribosyl)-5,6-dimethylbenzimidazole | cytosol | 3.1.3.73 | ECUMN_0732 | -
NAMNPP: Nicotinic acid mononucleotide pyrophosphorylase | H2O + Nicotinate + ATP + 5-Phospho-alpha-D-ribose 1-diphosphate -> Phosphate + Diphosphate + Nicotinate D-ribonucleotide + ADP | cytosol | 6.3.4.21 | ECUMN_1125 | -
NMNN: NMN nucleosidase | H2O + NMN -> H+ + Nicotinamide + alpha-D-Ribose 5-phosphate | cytosol | 3.2.2.14 | - | -
NNAM: Nicotinamidase | H2O + Nicotinamide -> Ammonium + Nicotinate | cytosol | 3.5.1.19 | ECUMN_2057 | -
NADK: NAD kinase | Nicotinamide adenine dinucleotide + ATP -> ADP + H+ + Nicotinamide adenine dinucleotide phosphate | cytosol | 2.7.1.23 | ECUMN_2939 | -
NADN: NAD nucleosidase | H2O + Nicotinamide adenine dinucleotide -> H+ + Nicotinamide + ADPribose | cytosol | 3.2.2.5, 3.2.2.6, 3.5.1.- | - | -
NADPPPS: NADP phosphatase | Nicotinamide adenine dinucleotide phosphate + H2O -> Nicotinamide adenine dinucleotide + Phosphate | cytosol | 3.1.3.-, 3.1.3.1, 3.1.3.2 | - | -
NADS1: NAD synthase (nh3) | Ammonium + ATP + Deamino-NAD+ -> Nicotinamide adenine dinucleotide + H+ + Diphosphate + AMP | cytosol | 6.3.1.5, 6.3.5.1 | ECUMN_2029 | -
OCTNLL: Octanoate non-lipoylated apo domain ligase | H+ + ATP + octanoate (n-C8:0) -> octanoate (protein bound) + Diphosphate + AMP | cytosol | - | ECUMN_5010 | -
QULNS: Quinolinate synthase | Iminoaspartate + Dihydroxyacetone phosphate -> 2 H2O + Phosphate + Quinolinate | cytosol | 2.5.1.72 | ECUMN_0834 | -
NNDPR: Nicotinate-nucleotide diphosphorylase (carboxylating) | 2 H+ + Quinolinate + 5-Phospho-alpha-D-ribose 1-diphosphate -> CO2 + Diphosphate + Nicotinate D-ribonucleotide | cytosol | 2.4.2.19 | ECUMN_0106 | -
TMK: Thiamine kinase | ATP + Thiamin -> Thiamin monophosphate + H+ + ADP | cytosol | 2.7.1.89 | ECUMN_1284 | -
TYRL: Tyrosine lyase | S-Adenosyl-L-methionine + Nicotinamide adenine dinucleotide phosphate - reduced + L-Tyrosine -> L-Methionine + H+ + Nicotinamide adenine dinucleotide phosphate + 5'-Deoxyadenosine + p-Cresol + dehydroglycine | cytosol | 4.1.99.19 | ECUMN_4514 | -
BSORx: Biotin sulfoxide reductase | d-biotin d-sulfoxide + H+ + Nicotinamide adenine dinucleotide - reduced -> Nicotinamide adenine dinucleotide + Biotin + H2O | cytosol | - | ECUMN_4063 | -
NMNR: Nmn hydrolysis | H2O + NMN -> N-Ribosylnicotinamide + Phosphate | extracellular | 3.1.3.-, 3.1.3.5 | ECUMN_3093 | -
RNMK: Ribosylnicotinamide kinase | ATP + N-Ribosylnicotinamide -> H+ + NMN + ADP | cytosol | 2.7.1.22 | ECUMN_5014 | -
BSORy: Biotin sulfoxide reductase | d-biotin d-sulfoxide + Nicotinamide adenine dinucleotide phosphate - reduced + H+ -> H2O + Nicotinamide adenine dinucleotide phosphate + Biotin | cytosol | 1.-.-.- | ECUMN_4063 | -